Amino Acid Metabolism in an organism or community that the file does not name
Subsystem of P3_A7 (Mvgnu/glyclact), a genome-scale metabolic model of an organism or community that the file does not name. It holds 39 reactions and 8 genes.
The model file names no subsystems; reactions are grouped by the subsystem or pathway that their identifiers have in BiGG, VMH, KEGG or MetaCyc, so a group may be only a fragment of its pathway.

1. 2 hydroxy 3 methylbutanoate dehydrogenase
   3-Methyl-2-oxobutanoate + H+ + Nicotinamide adenine dinucleotide - reduced <-> 2 hydroxy 3 methyl butanoate + Nicotinamide adenine dinucleotide  (cytosol)
   Genes: CINDAOLP_02333

2. 2 hydroxy 3 methylpentanoate dehydrogenase
   (S)-3-Methyl-2-oxopentanoate + H+ + Nicotinamide adenine dinucleotide - reduced <-> 2 hydroxy 3 methyl pentanoate + Nicotinamide adenine dinucleotide  (cytosol)
   Genes: CINDAOLP_02333

3. Acetyldiaminopimelate transaminase
   2-Oxoglutarate + N6 Acetyl LL 2 6 diaminoheptanedioate + H+ <-> N Acetyl L 2 amino 6 oxopimelate + L-Glutamate  (cytosol)

4. Aminopeptidase
   Ala L glu L + H2O <-> L-Alanine + L-Glutamate  (cytosol)
   Genes: CINDAOLP_01008

5. Aminopeptidase
   Ala-Gln + H2O <-> L-Alanine + L-Glutamine  (cytosol)
   Genes: CINDAOLP_01008

6. Aminopeptidase
   Ala L asp L + H2O <-> L-Alanine + L-Aspartate  (cytosol)
   Genes: CINDAOLP_01008

7. Aminopeptidase
   H2O + H+ + Met L ala L C8H16N2O3S <-> L-Alanine + L-Methionine  (cytosol)
   Genes: CINDAOLP_01008

8. Aminopeptidase
   Ala-L-Thr-L + H2O <-> L-Alanine + L-Threonine  (cytosol)
   Genes: CINDAOLP_01008

9. Aminopeptidase
   L-alanylglycine + H2O <-> L-Alanine + Glycine  (cytosol)
   Genes: CINDAOLP_01008

10. Aminopeptidase
   Ala-Leu + H2O <-> L-Alanine + L-Leucine  (cytosol)
   Genes: CINDAOLP_01008

11. Aminopeptidase
   Ala-His + H2O <-> L-Alanine + L-Histidine  (cytosol)
   Genes: CINDAOLP_01008

12. Gly-Leu aminopeptidase
   Gly-Leu + H2O <-> Glycine + L-Leucine + H+  (cytosol)
   Genes: CINDAOLP_01008

13. Aminopeptidase
   Gly asn L + H2O <-> L-Asparagine + Glycine  (cytosol)
   Genes: CINDAOLP_01008

14. Aminopeptidase
   Gly asp L + H2O <-> L-Aspartate + Glycine  (cytosol)
   Genes: CINDAOLP_01008

15. Aminopeptidase
   Gly-Gln + H2O <-> L-Glutamine + Glycine  (cytosol)
   Genes: CINDAOLP_01008

16. Pyridoxal-5-phosphate synthase
   Glyceraldehyde 3-phosphate + L-Glutamine + D-Ribulose 5-phosphate -> L-Glutamate + 3 H2O + H+ + Phosphate + Pyridoxal 5'-phosphate  (cytosol)

17. Aminopeptidase
   Gly glu L + H2O <-> L-Glutamate + Glycine  (cytosol)
   Genes: CINDAOLP_01008

18. Aminopeptidase
   Gly-Met + H2O <-> Glycine + L-Methionine  (cytosol)
   Genes: CINDAOLP_01008

19. Gly-Cys aminopeptidase
   Gly-Cys + H2O <-> L-Cysteine + Glycine + H+  (cytosol)
   Genes: CINDAOLP_01008

20. Aspartate transaminase
   2-Oxoglutarate + L-Cysteine -> L-Glutamate + Mercaptopyruvate  (cytosol)
   Genes: CINDAOLP_01854

21. Gly-Phe aminopeptidase
   Gly-Phe + H2O <-> Glycine + L-Phenylalanine + H+  (cytosol)
   Genes: CINDAOLP_01008

22. Gly-Try aminopeptidase
   Gly-Tyr + H2O <-> Glycine + L-Tyrosine + H+  (cytosol)
   Genes: CINDAOLP_01008

23. Phospho-threonine phosphatase
   H2O + L-Threonine O-3-phosphate <-> Phosphate + L-Threonine  (cytosol)
   Genes: CINDAOLP_02395

24. Aminopeptidase
   Gly pro L C7H12N2O3 + H2O -> Glycine + H+ + L-Proline  (cytosol)
   Genes: CINDAOLP_01008

25. Aminopeptidase
   H2O + Proline-histidine-glutamine tripeptide -> L-Glutamate + L-Histidine + L-Proline  (cytosol)
   Genes: CINDAOLP_01008

26. Aminopeptidase
   H2O + Lysine-glutamine-glycine tripeptide -> L-Glutamate + Glycine + L-Lysine  (cytosol)
   Genes: CINDAOLP_01008

27. Aminopeptidase
   Glycine-glycine-glutamine tripeptide + H2O -> L-Glutamine + 2 Glycine  (cytosol)
   Genes: CINDAOLP_01008

28. Aminopeptidase
   H2O + Serine-glutamine-glycine tripeptide -> L-Glutamate + Glycine + L-Serine  (cytosol)
   Genes: CINDAOLP_01008

29. 3-isopropylmalate dehydrogenase
   3-Carboxy-2-hydroxy-4-methylpentanoate + Nicotinamide adenine dinucleotide -> (2S)-2-isopropyl-3-oxosuccinate + H+ + Nicotinamide adenine dinucleotide - reduced  (cytosol)
   Genes: CINDAOLP_01222

30. (2S)-2-isopropyl-3-oxosuccinate decarboxylation (spontaneous)
   (2S)-2-isopropyl-3-oxosuccinate + H+ -> 4-Methyl-2-oxopentanoate + CO2  (cytosol)

31. 3-phosphoshikimate 1-carboxyvinyltransferase
   Phosphoenolpyruvate + Shikimate 5-phosphate <-> 5-O-(1-Carboxyvinyl)-3-phosphoshikimate + Phosphate  (cytosol)

32. 2 oxobutanoyl coa phosphotransacetylation
   2-Methylbutanoyl-CoA + Phosphate -> 2 methylbutanoyl p + Coenzyme A  (cytosol)
   Genes: CINDAOLP_00738

33. 2 methylbutanoyl p acyl kinase
   2 methylbutanoyl p + ADP -> 2 methyl butanoic acid + ATP  (cytosol)
   Genes: CINDAOLP_00360 or CINDAOLP_00361

34. 2 methylbutanoic acid transport H symport
   2 methyl butanoic acid [cytosol] + H+ [cytosol] <-> 2 methyl butanoic acid [extracellular space] + H+ [extracellular space]

35. Isovaleryl coa phosphotransacetylation
   Isovaleryl-CoA + Phosphate -> Coenzyme A + Isovaleryl phosphate  (cytosol)
   Genes: CINDAOLP_00738

36. Isovaleryl p acyl kinase
   ADP + Isovaleryl phosphate -> 3 methylbutanoic acid + ATP  (cytosol)
   Genes: CINDAOLP_00360 or CINDAOLP_00361

37. Isobutyryl phosphotransacetylase
   Isobutyryl-CoA + Phosphate -> Coenzyme A + Isobutyryl phosphate  (cytosol)
   Genes: CINDAOLP_00738

38. Isobutyryl p acyl kinase
   ADP + Isobutyryl phosphate -> 2 methylpropanoic acid + ATP  (cytosol)
   Genes: CINDAOLP_00360 or CINDAOLP_00361

39. 2 methylpropanoic acid transport H symport
   2 methylpropanoic acid [cytosol] + H+ [cytosol] <-> 2 methylpropanoic acid [extracellular space] + H+ [extracellular space]